A KEGG organism pathway
Organism: Escherichia coli O17:K52:H18 UMN026 (ExPEC) (Prokaryotes > Bacteria > Enterobacteria > Escherichia)
Derived from the reference map by orthology, which does not show that the pathway is active here.

## Reaction sequence 1
1. beta-D-Glucose 6-phosphate => D-Glucono-1,5-lactone 6-phosphate. beta-D-Glucose 6-phosphate + NADP+ <=> D-Glucono-1,5-lactone 6-phosphate + NADPH + H+ (R02736, EC 1.1.1.363, 1.1.1.49). Catalysed by glucose-6-phosphate 1-dehydrogenase: zwf (ECUMN_2149). Alternatively: beta-D-Glucose 6-phosphate + NAD+ <=> D-Glucono-1,5-lactone 6-phosphate + NADH + H+ (R10907, EC 1.1.1.363). Catalysed by glucose-6-phosphate 1-dehydrogenase: zwf.
2. D-Glucono-1,5-lactone 6-phosphate => 6-Phospho-D-gluconate. D-Glucono-1,5-lactone 6-phosphate + H2O <=> 6-Phospho-D-gluconate (R02035, EC 3.1.1.31). Catalysed by 6-phosphogluconolactonase: pgl (ECUMN_0852).
3. 6-Phospho-D-gluconate => D-Ribulose 5-phosphate. 6-Phospho-D-gluconate + NADP+ <=> D-Ribulose 5-phosphate + CO2 + NADPH + H+ (R01528, EC 1.1.1.44). Catalysed by 6-phosphogluconate dehydrogenase: gnd (ECUMN_2371). Alternatively: 6-Phospho-D-gluconate + NAD+ <=> D-Ribulose 5-phosphate + CO2 + NADH + H+ (R10221, EC 1.1.1.343). Catalysed by 6-phosphogluconate dehydrogenase: gnd.
4. D-Ribulose 5-phosphate <=> D-Xylulose 5-phosphate (R01529, EC 5.1.3.1). Catalysed by ribulose-phosphate 3-epimerase: rpe (ECUMN_3844).
5. From the product of step 3: D-Ribulose 5-phosphate <=> D-Ribose 5-phosphate. D-Ribose 5-phosphate <=> D-Ribulose 5-phosphate (R01056, EC 5.3.1.6). Catalysed by ribose 5-phosphate isomerase A: rpiA (ECUMN_3255); ribose 5-phosphate isomerase B: ECUMN_4621.
6. D-Ribose 5-phosphate + D-Xylulose 5-phosphate <=> Sedoheptulose 7-phosphate + D-Glyceraldehyde 3-phosphate. Sedoheptulose 7-phosphate + D-Glyceraldehyde 3-phosphate <=> D-Ribose 5-phosphate + D-Xylulose 5-phosphate (R01641, EC 2.2.1.1). Catalysed by transketolase: tktB (ECUMN_2777), tktA (ECUMN_3285).
7. Sedoheptulose 7-phosphate + D-Glyceraldehyde 3-phosphate <=> D-Erythrose 4-phosphate + D-Fructose 6-phosphate (R08575, EC 2.2.1.2). Catalysed by transaldolase: talB (ECUMN_0009), talA (ECUMN_2776).
8. D-Erythrose 4-phosphate + D-Xylulose 5-phosphate <=> D-Fructose 6-phosphate + D-Glyceraldehyde 3-phosphate. D-Fructose 6-phosphate + D-Glyceraldehyde 3-phosphate <=> D-Erythrose 4-phosphate + D-Xylulose 5-phosphate (R01067, EC 2.2.1.1). Catalysed by transketolase: tktB, tktA.
9. D-Fructose 6-phosphate <=> alpha-D-Glucose 6-phosphate. alpha-D-Glucose 6-phosphate <=> D-Fructose 6-phosphate (R13199, EC 5.3.1.9). Catalysed by glucose-6-phosphate isomerase: pgi (ECUMN_4558); glucose-6-phosphate isomerase, archaeal: ECUMN_2965.
10. alpha-D-Glucose 6-phosphate <=> beta-D-Glucose 6-phosphate (R02739, EC 5.3.1.9). Catalysed by glucose-6-phosphate isomerase: pgi; glucose-6-phosphate isomerase, archaeal: ECUMN_2965.

## Reaction sequence 2
1. D-Ribulose 5-phosphate + Formaldehyde <=> D-arabino-Hex-3-ulose 6-phosphate (R05338, EC 4.1.2.43). Catalysed by 3-hexulose-6-phosphate synthase: ECUMN_2963.
2. D-arabino-Hex-3-ulose 6-phosphate <=> D-Fructose 6-phosphate (R05339, EC 5.3.1.27). Catalysed by 6-phospho-3-hexuloisomerase: ECUMN_2964.
3. D-Fructose 6-phosphate => D-Fructose 1,6-bisphosphate. ATP + D-Fructose 6-phosphate <=> ADP + D-Fructose 1,6-bisphosphate (R00756, EC 2.7.1.11). Catalysed by 6-phosphofructokinase 1: pfkA (ECUMN_4444); 6-phosphofructokinase 2: pfkB (ECUMN_2012).
4. D-Fructose 1,6-bisphosphate <=> D-Glyceraldehyde 3-phosphate. D-Fructose 1,6-bisphosphate <=> Glycerone phosphate + D-Glyceraldehyde 3-phosphate (R01068, EC 4.1.2.13). Catalysed by fructose-bisphosphate aldolase, class II: fbaA (ECUMN_3270); fructose-bisphosphate aldolase, class I: fbaB (ECUMN_2429).

## Reaction sequence 3
1. beta-D-Glucose 6-phosphate => D-Glucono-1,5-lactone 6-phosphate. Reaction R02736 (zwf), as in step 1 of reaction sequence 1.
2. D-Glucono-1,5-lactone 6-phosphate => 6-Phospho-D-gluconate. Reaction R02035 (pgl), as in step 2 of reaction sequence 1.
3. 6-Phospho-D-gluconate => 2-Dehydro-3-deoxy-6-phospho-D-gluconate. 6-Phospho-D-gluconate <=> 2-Dehydro-3-deoxy-6-phospho-D-gluconate + H2O (R02036, EC 4.2.1.12). Catalysed by phosphogluconate dehydratase: edd (ECUMN_2148).
4. 2-Dehydro-3-deoxy-6-phospho-D-gluconate <=> D-Glyceraldehyde 3-phosphate + Pyruvate (R05605, EC 4.1.2.14). Catalysed by 2-dehydro-3-deoxyphosphogluconate aldolase / (4S)-4-hydroxy-2-oxoglutarate aldolase: eda (ECUMN_2147).

## Further reactions
D-Ribose 5-phosphate <=> 5-Phospho-alpha-D-ribose 1-diphosphate. ATP + D-Ribose 5-phosphate <=> AMP + 5-Phospho-alpha-D-ribose 1-diphosphate (R01049, EC 2.7.6.1). Catalysed by ribose-phosphate pyrophosphokinase: prsA (ECUMN_1504).
2-Dehydro-3-deoxy-D-gluconate => 2-Dehydro-3-deoxy-6-phospho-D-gluconate. ATP + 2-Dehydro-3-deoxy-D-gluconate <=> ADP + 2-Dehydro-3-deoxy-6-phospho-D-gluconate (R01541, EC 2.7.1.45). Catalysed by 2-dehydro-3-deoxygluconokinase: kdgK (ECUMN_4028).
D-Fructose 1,6-bisphosphate => D-Fructose 6-phosphate. D-Fructose 1,6-bisphosphate + H2O <=> D-Fructose 6-phosphate + Orthophosphate (R00762, EC 3.1.3.11). Catalysed by fructose-1,6-bisphosphatase II: yggF (ECUMN_3280), glpX (ECUMN_4453); fructose-1,6-bisphosphatase I: fbp (ECUMN_4765).
alpha-D-Glucose 6-phosphate <=> beta-D-Fructose 6-phosphate (R02740, EC 5.3.1.9). Catalysed by glucose-6-phosphate isomerase: pgi; glucose-6-phosphate isomerase, archaeal: ECUMN_2965.
D-Gluconic acid => 6-Phospho-D-gluconate. ATP + D-Gluconic acid <=> ADP + 6-Phospho-D-gluconate (R01737, EC 2.7.1.12). Catalysed by gluconokinase: gntK (ECUMN_3900), idnK (ECUMN_4800).
D-Gluconic acid <=> 2-Keto-D-gluconic acid. D-Gluconic acid + NADP+ <=> 2-Keto-D-gluconic acid + NADPH + H+ (R01739, EC 1.1.1.215). Catalysed by glyoxylate/hydroxypyruvate/2-ketogluconate reductase: tiaE (ECUMN_4065).
D-Ribose <=> D-Ribose 5-phosphate. ATP + D-Ribose <=> ADP + D-Ribose 5-phosphate (R01051, EC 2.7.1.15). Catalysed by ribokinase: rbsK (ECUMN_4282).
alpha-D-Ribose 1-phosphate <=> D-Ribose 5-phosphate (R01057, EC 5.4.2.2, 5.4.2.7). Catalysed by phosphoglucomutase: pgm (ECUMN_0774); phosphopentomutase: yhfW (ECUMN_3837), deoB (ECUMN_5007).
2-Deoxy-D-ribose 1-phosphate <=> 2-Deoxy-D-ribose 5-phosphate (R02749, EC 5.4.2.7). Catalysed by phosphopentomutase: yhfW, deoB.
2-Deoxy-D-ribose 5-phosphate <=> D-Glyceraldehyde 3-phosphate. 2-Deoxy-D-ribose 5-phosphate <=> D-Glyceraldehyde 3-phosphate + Acetaldehyde (R01066, EC 4.1.2.4). Catalysed by deoxyribose-phosphate aldolase: deoC (ECUMN_5005).
Deoxyribose <=> 2-Deoxy-D-ribose 5-phosphate. 2-Deoxy-D-ribose 5-phosphate + ADP <=> Deoxyribose + ATP (R02750, EC 2.7.1.15). Catalysed by ribokinase: rbsK.
D-Glucose => D-Glucono-1,5-lactone. D-Glucose + Ubiquinone <=> D-Glucono-1,5-lactone + Ubiquinol (R06620, EC 1.1.5.2). Catalysed by quinoprotein glucose dehydrogenase: gcd (ECUMN_0121).
D-Ribose 1,5-bisphosphate => 5-Phospho-alpha-D-ribose 1-diphosphate. D-Ribose 1,5-bisphosphate + ATP <=> 5-Phospho-alpha-D-ribose 1-diphosphate + ADP (R06836, EC 2.7.4.23). Catalysed by ribose 1,5-bisphosphokinase: phnN (ECUMN_4626).

Name of this pathway: Pentose phosphate pathway - Escherichia coli O17:K52:H18 UMN026 (ExPEC)
KEGG pathway eum00030
Class: Metabolism > Carbohydrate metabolism

## Modules complete in this genome
Glucuronate degradation, glucuronate => pyruvate + glyceraldehyde-3P (M00061)
Formaldehyde assimilation, ribulose monophosphate pathway (M00345)
Pentose phosphate pathway (Pentose phosphate cycle) (M00004)
PRPP biosynthesis, ribose-5P => PRPP (M00005)
Pentose phosphate pathway, oxidative phase, glucose-6P => ribulose-5P (M00006)
Pentose phosphate pathway, non-oxidative phase, fructose-6P => ribose-5P (M00007)
Entner-Doudoroff pathway, glucose-6P => glyceraldehyde-3P + pyruvate (M00008)
Galacturonate degradation, bacteria, galacturonate => pyruvate + glyceraldehyde-3P (M00631)
Pentose phosphate pathway, archaea, fructose-6P => ribose-5P (M00580)
